Lipopolysaccharide biosynthesis in an organism or community that the file does not name
Subsystem of Pseudomonas_E_yamanorum_MAG_02__testmultiplegenomes_RAST_fbamodel_SEED_model (TheMEMOLab/SalmonMicrobialGenomeAtlas_SMGA), a genome-scale metabolic model of an organism or community that the file does not name. It holds 18 reactions and 13 genes.
The model file names no subsystems; reactions are grouped by the subsystem or pathway that their identifiers have in BiGG, VMH, KEGG or MetaCyc, so a group may be only a fragment of its pathway.

- H2O + Phosphoenolpyruvate + D-Arabinose5-phosphate => Phosphate + 3-Deoxy-D-manno-octulosonate8-phosphate in the cytosol_0. phosphoenolpyruvate D arabinose 5 phosphate C 1 carboxyvinyltransferase phosphate hydrolysing 2 carboxy 2 oxoethyl forming (EC 2.5.1.55, 4.1.2.16), encoded by Pseudomonas_E_yamanorum_MAG_02__testmultiplegenomes.RAST.CDS.4972.
- H2O + 3-Deoxy-D-manno-octulosonate8-phosphate => Phosphate + KDO in the cytosol_0. 3-Deoxy-D-manno-octulosonate-8-phosphate 8-phosphohydrolase (EC 3.1.3.45), encoded by Pseudomonas_E_yamanorum_MAG_02__testmultiplegenomes.RAST.CDS.3868.
- CTP + KDO => PPi + H+ + CMP-KDO in the cytosol_0. CTP:3-deoxy-D-manno-octulosonate cytidylyltransferase (EC 2.7.7.38), encoded by Pseudomonas_E_yamanorum_MAG_02__testmultiplegenomes.RAST.CDS.1060.
- CMP-KDO + KDO-lipid IV(A) <=> CMP + H+ + kdo2-lipid iva in the cytosol_0. CMP 3 deoxy D manno oct 2 ulosonate KDO lipid IVA 3 deoxy D manno oct 2 ulosonate transferase (EC 2.4.99.13), encoded by Pseudomonas_E_yamanorum_MAG_02__testmultiplegenomes.RAST.CDS.3252.
- kdo2-lipid iva + Dodecanoyl-ACP => Lauroyl-KDO2-lipid IV(A) + ACP in the cytosol_0. Endotoxin Synthesis (lauroyl transferase) (EC 2.3.1.-, 2.3.1.241), encoded by Pseudomonas_E_yamanorum_MAG_02__testmultiplegenomes.RAST.CDS.3346.
- Lauroyl-KDO2-lipid IV(A) + Myristoyl-ACP => kdo2-lipid a + ACP in the cytosol_0. Endotoxin Synthesis (myristoyl transferase) (EC 2.3.1.-), encoded by unknown gene.
- CMP-KDO + Lipid IV(A) <=> CMP + H+ + KDO-lipid IV(A) in the cytosol_0. CMP 3 deoxy D manno oct 2 ulosonate lipid IVA 3 deoxy D manno oct 2 ulosonate transferase (EC 2.4.99.12), encoded by Pseudomonas_E_yamanorum_MAG_02__testmultiplegenomes.RAST.CDS.3252.
- UDP-N-acetylglucosamine + H+ + HMA => UDP-3-O-(beta-hydroxymyristoyl)-N-acetylglucosamine + ACP in the cytosol_0. 3 Hydroxytetradecanoly acyl carrier protein UDP N acetyl glucosamine 3 O 3 hydroxytetradecanoyltransferase (EC 2.3.1.129), encoded by Pseudomonas_E_yamanorum_MAG_02__testmultiplegenomes.RAST.CDS.4980 or Pseudomonas_E_yamanorum_MAG_02__testmultiplegenomes.RAST.CDS.5083.
- H2O + UDP-3-O-(beta-hydroxymyristoyl)-N-acetylglucosamine => UDP-3-O-(beta-hydroxymyristoyl)-D-glucosamine + Acetate in the cytosol_0. UDP 3 O 3R 3 hydroxymyristoyl N acetylglucosamine amidohydrolase (EC 3.5.1.108), encoded by unknown gene.
- UDP-3-O-(beta-hydroxymyristoyl)-D-glucosamine + HMA => UDP-2,3-bis(3-hydroxytetradecanoyl)glucosamine + ACP in the cytosol_0. 3R 3 hydroxymyristoyl acyl carrier protein UDP 3 O 3R 3 hydroxymyristoyl alpha D glucosamine N acetyltransferase (EC 2.3.1.191), encoded by Pseudomonas_E_yamanorum_MAG_02__testmultiplegenomes.RAST.CDS.4982.
- UDP-2,3-bis(3-hydroxytetradecanoyl)glucosamine + Lipid X <=> UDP + Lipid A disaccharide in the cytosol_0. UDP 2 3 bis3 hydroxytetradecanoylglucosamine 2 3 bis 3 hydroxytetradecanoyl alpha D glucosaminyl 1 phosphate 2 3 bis3 hydroxytetradecanoyl glucosaminyltransferase (EC 2.4.1.182), encoded by Pseudomonas_E_yamanorum_MAG_02__testmultiplegenomes.RAST.CDS.4979.
- ATP + Lipid A disaccharide => ADP + H+ + Lipid IV(A) in the cytosol_0. ATP 2 3 2 3 tetrakis3 hydroxytetradecanoyl D glucosaminyl beta D 1 6 glucosaminyl alpha phosphate 4 O phosphotransferase (EC 2.7.1.130), encoded by Pseudomonas_E_yamanorum_MAG_02__testmultiplegenomes.RAST.CDS.1058.
- H2O + UDP-2,3-bis(3-hydroxytetradecanoyl)glucosamine => Lipid X + UMP + 2 H+ in the cytosol_0. UDP 2 3 bis3R 3 hydroxymyristoyl alpha D glucosamine 2 3 bis3R 3 hydroxymyristoyl beta D glucosaminyl 1 phosphate phosphohydrolase (EC 3.6.1.54), encoded by unknown gene.
- Sedoheptulose7-phosphate => D-Glycero-D-manno-heptose7-phosphate in the cytosol_0. D glycero beta D manno heptose 7 phosphate aldose ketose isomerase (EC 5.3.1.28), encoded by unknown gene.
- ATP + D-Glycero-D-manno-heptose7-phosphate => ADP + H+ + D-Glycero-D-manno-heptose1-7-bisphosphate in the cytosol_0. ATP D glycero beta D manno heptose 7 phosphate 1 phosphotransferase (EC 2.7.1.167), encoded by (Pseudomonas_E_yamanorum_MAG_02__testmultiplegenomes.RAST.CDS.72 or Pseudomonas_E_yamanorum_MAG_02__testmultiplegenomes.RAST.CDS.4883) or (Pseudomonas_E_yamanorum_MAG_02__testmultiplegenomes.RAST.CDS.72 or Pseudomonas_E_yamanorum_MAG_02__testmultiplegenomes.RAST.CDS.4883).
- H2O + D-Glycero-D-manno-heptose1-7-bisphosphate => Phosphate + D-Glycero-D-manno-heptose1-phosphate in the cytosol_0. D glycero beta D manno heptose 1 7 bisphosphate 7 phosphohydrolase (EC 3.1.3.82), encoded by Pseudomonas_E_yamanorum_MAG_02__testmultiplegenomes.RAST.CDS.3342.
- ATP + D-Glycero-D-manno-heptose1-phosphate => PPi + ADP-D-glycero-D-manno-heptose in the cytosol_0. ATP D glycero beta D manno heptose 1 phosphate adenylyltransferase (EC 2.7.7.70), encoded by (Pseudomonas_E_yamanorum_MAG_02__testmultiplegenomes.RAST.CDS.4883 or Pseudomonas_E_yamanorum_MAG_02__testmultiplegenomes.RAST.CDS.72) or (Pseudomonas_E_yamanorum_MAG_02__testmultiplegenomes.RAST.CDS.4883 or Pseudomonas_E_yamanorum_MAG_02__testmultiplegenomes.RAST.CDS.72).
- ADP-D-glycero-D-manno-heptose => ADP-L-glycero-D-manno-heptose in the cytosol_0. ADP-D-glycero-D-manno-heptose 6-epimerase (EC 5.1.3.20), encoded by unknown gene.

Genes: Pseudomonas_E_yamanorum_MAG_02__testmultiplegenomes.RAST.CDS.1058, Pseudomonas_E_yamanorum_MAG_02__testmultiplegenomes.RAST.CDS.4972, Pseudomonas_E_yamanorum_MAG_02__testmultiplegenomes.RAST.CDS.72, Pseudomonas_E_yamanorum_MAG_02__testmultiplegenomes.RAST.CDS.4883, Pseudomonas_E_yamanorum_MAG_02__testmultiplegenomes.RAST.CDS.3868, Pseudomonas_E_yamanorum_MAG_02__testmultiplegenomes.RAST.CDS.3342, Pseudomonas_E_yamanorum_MAG_02__testmultiplegenomes.RAST.CDS.4979, Pseudomonas_E_yamanorum_MAG_02__testmultiplegenomes.RAST.CDS.4982, Pseudomonas_E_yamanorum_MAG_02__testmultiplegenomes.RAST.CDS.1060, Pseudomonas_E_yamanorum_MAG_02__testmultiplegenomes.RAST.CDS.3346, Pseudomonas_E_yamanorum_MAG_02__testmultiplegenomes.RAST.CDS.3252, Pseudomonas_E_yamanorum_MAG_02__testmultiplegenomes.RAST.CDS.4980, Pseudomonas_E_yamanorum_MAG_02__testmultiplegenomes.RAST.CDS.5083